Paenibacillus_SEED_model (davidarturolr/BCOM4102): Riboflavin metabolism
Organism: an organism or community that the file does not name
9 reactions and 7 genes.
The model file names no subsystems; reactions are grouped by the subsystem or pathway that their identifiers have in BiGG, VMH, KEGG or MetaCyc, so a group may be only a fragment of its pathway.

reaction | equation | compartment | EC | gene rule | PMID
D ribulose 5 phosphate formate lyase L 3 4 dihydroxybutan 2 one 4 phosphate forming | D-Ribulose5-phosphate -> Formate + H+ + 3-4-dihydroxy-2-butanone4-phosphate | cytosol_0 | 4.1.99.12 | (fig|6666666.757261.peg.3027 or fig|6666666.757261.peg.30) and fig|6666666.757261.peg.3027 | -
5 amino 6 D ribitylaminouracil butanedionetransferase | 4--1-D-Ribitylamino-5-aminouracil + 3-4-dihydroxy-2-butanone4-phosphate <-> 2 H2O + Phosphate + H+ + 6-7-Dimethyl-8--1-D-ribityllumazine | cytosol_0 | 2.5.1.78 | fig|6666666.757261.peg.3028 | -
6 7 Dimethyl 8 1 D ribityllumazine 6 7 dimethyl 8 1 D ribityllumazine 2 3 butanediyltransferase | H+ + 2 6-7-Dimethyl-8--1-D-ribityllumazine -> Riboflavin + 4--1-D-Ribitylamino-5-aminouracil | cytosol_0 | 2.5.1.9 | fig|6666666.757261.peg.3026 | -
ATP:riboflavin 5'-phosphotransferase | ATP + Riboflavin <-> ADP + FMN + H+ | cytosol_0 | 2.7.1.26 | (fig|6666666.757261.peg.4144 or fig|6666666.757261.peg.3813) and (fig|6666666.757261.peg.3813 or fig|6666666.757261.peg.4144) | -
ATP:FMN adenylyltransferase | ATP + FMN -> PPi + FAD | cytosol_0 | 2.7.7.2 | (fig|6666666.757261.peg.4144 or fig|6666666.757261.peg.3813) and (fig|6666666.757261.peg.3813 or fig|6666666.757261.peg.4144) | -
GTP 7 8 8 9 dihydrolase diphosphate forming | 3 H2O + GTP -> PPi + Formate + 3 H+ + 2,5-Diamino-6-(5'-phosphoribosylamino)-4-pyrimidineone | cytosol_0 | 3.5.4.25 | fig|6666666.757261.peg.3027 or fig|6666666.757261.peg.30 | -
2 5 Diamino 6 hydroxy 4 5 phosphoribosylamino pyrimidine 2 aminohydrolase | H2O + H+ + 2,5-Diamino-6-(5'-phosphoribosylamino)-4-pyrimidineone -> NH3 + 5-Amino-6--5-phosphoribosylaminouracil | cytosol_0 | 3.5.4.26 | fig|6666666.757261.peg.29 and fig|6666666.757261.peg.29 | -
5-amino-6-(5-phosphoribitylamino)uracil:NADP+ 1'-oxidoreductase | NADP + 5-Amino-6--5-phosphoribitylaminouracil <-> NADPH + H+ + 5-Amino-6--5-phosphoribosylaminouracil | cytosol_0 | 1.1.1.193 | fig|6666666.757261.peg.29 or fig|6666666.757261.peg.29 | -
pyrimidine phosphatase | H2O + 5-Amino-6--5-phosphoribitylaminouracil -> Phosphate + 4--1-D-Ribitylamino-5-aminouracil | cytosol_0 | 3.1.3.-, 3.1.3.104 | unknown gene | -